One subsystem of SRR9275276.asm1 (Gibbons-Lab/2021_microbiome_course_data), a genome-scale metabolic model of an organism or community that the file does not name: 28 reactions and 30 genes.
The model file names no subsystems; reactions are grouped by the subsystem or pathway that their identifiers have in BiGG, VMH, KEGG or MetaCyc, so a group may be only a fragment of its pathway.

1. Adenylosuccinate synthase, EC 6.3.4.4
   L-Aspartate + GTP + IMP → N6-(1,2-Dicarboxyethyl)-AMP + GDP + 2 H+ + Phosphate  (cytosol)
   Genes: k141_89_348

2. Adenylsuccinate lyase, EC 4.3.2.2
   N6-(1,2-Dicarboxyethyl)-AMP ⇌ AMP + Fumarate  (cytosol)
   Genes: k141_11_27

3. Adenylosuccinate lyase, EC 4.3.2.2
   (S)-2-[5-Amino-1-(5-phospho-D-ribosyl)imidazole-4-carboxamido]succinate ⇌ 5-Amino-1-(5-Phospho-D-ribosyl)imidazole-4-carboxamide + Fumarate  (cytosol)
   Genes: k141_11_27

4. Phosphoribosylaminoimidazolecarboxamide formyltransferase, EC 2.1.2.3
   10-Formyltetrahydrofolate + 5-Amino-1-(5-Phospho-D-ribosyl)imidazole-4-carboxamide ⇌ 5-Formamido-1-(5-phospho-D-ribosyl)imidazole-4-carboxamide + 5,6,7,8-Tetrahydrofolate  (cytosol)
   Genes: k141_17_7 or k141_56_32

5. IMP cyclohydrolase, EC 2.1.2.3, 3.5.4.10
   H2O + IMP ⇌ 5-Formamido-1-(5-phospho-D-ribosyl)imidazole-4-carboxamide  (cytosol)
   Genes: k141_17_7 or k141_56_32

6. Phosphoribosylglycinamide formyltransferase, EC 2.1.2.2
   10-Formyltetrahydrofolate + N1-(5-Phospho-D-ribosyl)glycinamide ⇌ N2-Formyl-N1-(5-phospho-D-ribosyl)glycinamide + H+ + 5,6,7,8-Tetrahydrofolate  (cytosol)
   Genes: k141_37_144 or k141_78_62 or k141_87_65

7. Phosphoribosylformylglycinamidine synthase, EC 6.3.5.3
   ATP + N2-Formyl-N1-(5-phospho-D-ribosyl)glycinamide + L-Glutamine + H2O → ADP + 2-(Formamido)-N1-(5-phospho-D-ribosyl)acetamidine + L-Glutamate + 2 H+ + Phosphate  (cytosol)
   Genes: k141_89_297

8. Phosphoribosylaminoimidazole synthase, EC 6.3.3.1
   ATP + 2-(Formamido)-N1-(5-phospho-D-ribosyl)acetamidine → ADP + 5-amino-1-(5-phospho-D-ribosyl)imidazole + H+ + Phosphate  (cytosol)
   Genes: k141_87_65

9. Phosphoribosylaminoimidazole carboxylase, EC 6.3.4.18
   5-amino-1-(5-phospho-D-ribosyl)imidazole + ATP + Bicarbonate → 5-phosphoribosyl-5-carboxyaminoimidazole + ADP + H+ + Phosphate  (cytosol)
   Genes: k141_93_109

10. Phosphoribosylaminoimidazole carboxylase (mutase rxn), EC 5.4.99.18
   5-amino-1-(5-phospho-D-ribosyl)imidazole-4-carboxylate ⇌ 5-phosphoribosyl-5-carboxyaminoimidazole  (cytosol)
   Genes: k141_93_109

11. Fumarate dependent DHORD, EC 1.3.98.1
   (S)-Dihydroorotate + Fumarate → Orotate + Succinate  (cytosol)
   Genes: k141_63_15 or k141_78_30

12. Orotate phosphoribosyltransferase, EC 2.4.2.10
   Orotidine 5'-phosphate + Diphosphate ⇌ Orotate + 5-Phospho-alpha-D-ribose 1-diphosphate  (cytosol)
   Genes: k141_20_66

13. Glutamine phosphoribosyldiphosphate amidotransferase, EC 2.4.2.14
   L-Glutamine + H2O + 5-Phospho-alpha-D-ribose 1-diphosphate → L-Glutamate + Diphosphate + 5-Phospho-beta-D-ribosylamine  (cytosol)
   Genes: k141_78_101 or k141_89_119

14. Phosphoribosylglycinamide synthase, EC 6.3.4.13
   ATP + Glycine + 5-Phospho-beta-D-ribosylamine ⇌ ADP + N1-(5-Phospho-D-ribosyl)glycinamide + H+ + Phosphate  (cytosol)
   Genes: k141_87_65

15. GAR transformylase-T, EC 2.1.2.-
   ATP + Formate + N1-(5-Phospho-D-ribosyl)glycinamide → ADP + N2-Formyl-N1-(5-phospho-D-ribosyl)glycinamide + H+ + Phosphate  (cytosol)
   Genes: k141_37_144 or k141_78_62

16. Aspartate carbamoyltransferase, EC 2.1.3.2
   L-Aspartate + Carbamoyl phosphate → N-Carbamoyl-L-aspartate + H+ + Phosphate  (cytosol)
   Genes: k141_57_88 or k141_78_99 or (k141_57_88 and k141_57_89) or (k141_57_88 and k141_89_66)

17. Dihydroorotase, EC 3.5.2.3
   (S)-Dihydroorotate + H2O ⇌ N-Carbamoyl-L-aspartate + H+  (cytosol)
   Genes: k141_78_99 or k141_89_66

18. CTP synthase (glutamine), EC 6.3.4.2
   ATP + L-Glutamine + H2O + UTP → ADP + CTP + L-Glutamate + 2 H+ + Phosphate  (cytosol)
   Genes: k141_57_120

19. Dihydoorotic acid dehydrogenase (quinone8)
   (S)-Dihydroorotate + Ubiquinone-8 → Orotate + Ubiquinol-8  (cytosol)
   Genes: (k141_63_15 and k141_78_29) or (k141_78_29 and k141_78_30)

20. Dihydroorotic acid (menaquinone-8)
   (S)-Dihydroorotate + Menaquinone 8 → Menaquinol 8 + Orotate  (cytosol)
   Genes: k141_78_29 and k141_78_30

21. Dihydoorotic acid dehydrogenase  irreversible, EC 1.3.99.11
   (S)-Dihydroorotate + O2 → Hydrogen peroxide + Orotate  (cytosol)
   Genes: k141_78_30 or (k141_78_29 and k141_78_30)

22. IMP dehydrogenase, EC 1.1.1.205
   H2O + IMP + Nicotinamide adenine dinucleotide → H+ + Nicotinamide adenine dinucleotide - reduced + Xanthosine 5'-phosphate  (cytosol)
   Genes: k141_11_14

23. GMP synthase, EC 6.3.5.2
   ATP + Ammonium + Xanthosine 5'-phosphate → AMP + GMP + 2 H+ + Diphosphate  (cytosol)
   Genes: k141_56_212 or k141_56_213

24. Guanylate kinase  GMPdATP, EC 2.7.4.8
   DATP + GMP ⇌ DADP + GDP  (cytosol)
   Genes: k141_33_29

25. GMP synthase, EC 6.3.5.2
   ATP + L-Glutamine + H2O + Xanthosine 5'-phosphate → AMP + L-Glutamate + GMP + 2 H+ + Diphosphate  (cytosol)
   Genes: k141_56_212 or k141_56_213 or k141_61_153

26. Orotidine-5'-phosphate decarboxylase, EC 4.1.1.23
   H+ + Orotidine 5'-phosphate → CO2 + UMP  (cytosol)
   Genes: k141_56_155

27. Phosphoribosylaminoimidazolesuccinocarboxamide synthase, EC 6.3.2.6
   5-amino-1-(5-phospho-D-ribosyl)imidazole-4-carboxylate + L-Aspartate + ATP → (S)-2-[5-Amino-1-(5-phospho-D-ribosyl)imidazole-4-carboxamido]succinate + ADP + H+ + Phosphate  (cytosol)
   Genes: k141_56_164

28. YUMP synthetase
   Alpha-D-Ribose 5-phosphate + Uracil ⇌ H2O + Pseudouridine 5 phosphate  (cytosol)
   Genes: k141_13_14 or (k141_11_28 and k141_20_84)

Genes: k141_11_27, k141_89_348, k141_17_7, k141_56_32, k141_93_109, k141_57_88, k141_78_99, k141_57_89, k141_89_66, k141_57_120, k141_63_15, k141_78_29, k141_78_30, k141_37_144, k141_78_62, k141_87_65, k141_33_29, k141_78_101, k141_89_119, k141_56_212, k141_56_213, k141_61_153, k141_11_14, k141_56_155, k141_20_66, k141_56_164, k141_89_297, k141_13_14, k141_11_28, k141_20_84

Subsystem: Purine and Pyrimidine Biosynthesis